EMBL GEMs Methyloversatilis universalis FAM5: Amino acids and related molecules
Organism: Methyloversatilis universalis FAM5
4 reactions and 1 gene.
The model file names no subsystems; reactions are grouped by the subsystem or pathway that their identifiers have in BiGG, VMH, KEGG or MetaCyc, so a group may be only a fragment of its pathway.

1. Histidinol phosphate transaminase (HSTPTr), EC 2.6.1.9
   L-Glutamate + 3-(Imidazol-4-yl)-2-oxopropyl phosphate → 2-Oxoglutarate + H+ + L-Histidinol phosphate  (cytosol)
   Genes: WP_008062608.1

2. Methylmalonate semialdehyde dehydrogenase  acylating (MMSDHir)
   CoA + NAD+ + S Methylmalonate semialdehyde → CO2 + NADH + Propanoyl-CoA  (cytosol)

3. Sulfinoalanine decarboxylase (SALADC2), EC 4.1.1.15, 4.1.1.29
   L-Cysteate → CO2 + Taurine  (cytosol)

4. O succinylhomoserine lyase  methanethiol (SHSL3), EC 4.2.99.9
   O-Succinyl-L-homoserine + Methanethiol → H+ + L-Methionine + Succinate  (cytosol)